Organism: Rattus norvegicus
Category: Metabolite Pathway / Metabolic
Propagated by homology from SMP0018812

Description
A triglyceride (TG, triacylglycerol, TAG, or triacylglyceride) is an ester derived from glycerol and three fatty acids. Triglycerides are the main constituents of body fat in humans and other animals, as well as vegetable fat. They are also present in the blood to enable the bidirectional transference of adipose fat and blood glucose from the liver, and are a major component of human skin oils (Wikipedia). De novo biosynthesis of triglycerides is also known as the phosphatidic acid pathway, and it is mainly associated with the liver and adipose tissue. All membrane-localized enzymes are coloured dark green in the image. First, dihydroxyacetone phosphate (or glycerone phosphate) from glycolysis is used by the cytosolic enzyme glycerol-3-phosphate dehydrogenase [NAD(+)] to synthesize sn-glycerol 3-phosphate. Second, the mitochondrial outer membrane enzyme glycerol-3-phosphate acyltransferase esterifies an acyl-group to the sn-1 position of sn-glycerol 3-phosphate to form 1-acyl-sn-glycerol 3-phosphate (lysophosphatidic acid or LPA). The next three steps are localized to the endoplasmic reticulum membrane. The enzyme 1-acyl-sn-glycerol-3-phosphate acyltransferase converts LPA into phosphatidic acid (1,2-diacyl-sn-glycerol 3-phosphate) by esterifying an acyl-group to the sn-2 position of the glycerol backbone. Next, magnesium-dependent phosphatidate phosphatase catalyzes the conversion of phosphatidic acid into diacylglycerol. Last, the enzyme diacylglycerol O-acyltransferase synthesizes triacylglycerol from diacylglycerol and a fatty acyl-CoA.

Proteins
Glycerol-3-phosphate dehydrogenase [NAD(+)] (Gpd1l, D3ZAP9); Glycerol-3-phosphate acyltransferase 2, mitochondrial (Gpat2, D3ZI76); 1-acylglycerol-3-phosphate O-acyltransferase 1; Lipin 2; Diacylglycerol O-acyltransferase 1 (Dgat1, Q9ERM3)

Metabolites
Coenzyme A; DG(18:0/20:5(5Z,8Z,11Z,14Z,17Z)/0:0); Dihydroxyacetone phosphate; Eicosapentaenoyl-CoA; Glycerol 3-phosphate; Hydrogen Ion; LPA(18:0/0:0); NAD; NADH; PA(18:0/20:5(5Z,8Z,11Z,14Z,17Z)); Phosphate; Stearoyl-CoA; TG(18:0/20:5(5Z,8Z,11Z,14Z,17Z)/20:5(5Z,8Z,11Z,14Z,17Z)); Water

Reactions and transport
1. NADH + Dihydroxyacetone phosphate + Hydrogen Ion => NAD + Glycerol 3-phosphate; catalysed by Glycerol-3-phosphate dehydrogenase [NAD(+)], cytoplasmic (Gpd1l)
2. Stearoyl-CoA + Glycerol 3-phosphate => Coenzyme A + LPA(18:0/0:0); catalysed by Glycerol-3-phosphate acyltransferase 2, mitochondrial (Gpat2)
3. Transport: LPA(18:0/0:0) [Mitochondrial Outer Membrane] => LPA(18:0/0:0) [Endoplasmic Reticulum Membrane]
4. Eicosapentaenoyl-CoA + LPA(18:0/0:0) => Coenzyme A + PA(18:0/20:5(5Z,8Z,11Z,14Z,17Z)); catalysed by 1-acylglycerol-3-phosphate O-acyltransferase 1
5. Water + PA(18:0/20:5(5Z,8Z,11Z,14Z,17Z)) => DG(18:0/20:5(5Z,8Z,11Z,14Z,17Z)/0:0) + Phosphate; catalysed by Lipin 2
6. DG(18:0/20:5(5Z,8Z,11Z,14Z,17Z)/0:0) + Eicosapentaenoyl-CoA => TG(18:0/20:5(5Z,8Z,11Z,14Z,17Z)/20:5(5Z,8Z,11Z,14Z,17Z)) + Coenzyme A; catalysed by Diacylglycerol O-acyltransferase (Dgat1)

Linked pathways
Glycolysis via Dihydroxyacetone phosphate

References
PMID 15057822, PMID 22673903

Pathway: De Novo Triacylglycerol Biosynthesis TG(18:0/20:5(5Z,8Z,11Z,14Z,17Z)/20:5(5Z,8Z,11Z,14Z,17Z)) (SMP0090063, PW091083)